One subsystem of AGORA2 Bacillus atrophaeus 1013 1, a genome-scale metabolic model of Bacillus atrophaeus 1013 1, version 2.01: 14 reactions and 24 genes.

reaction | equation | compartment | EC | gene rule | PMID
Alanine glyoxylate aminotransferase (irreversible) | L-alanine + glyoxylate -> Glycine + Pyruvate | cytosol | 2.6.1.44 | BATR131_RS07555 and BATR131_RS07555 | -
ala-L[c]:3-oxopropanoate aminotransferase | 2-methyl-3-oxopropanoate + L-alanine <-> (S)-3-aminoisobutyric acid + Pyruvate | cytosol | 2.6.1.18 | WP_003327785.1 | -
L-alanine dehydrogenase | L-alanine + H2O + NAD+ -> H+ + NADH + Ammonium + Pyruvate | cytosol | 1.4.1.1 | 723888.3.1701.peg | -
Alanine Racemase | L-alanine <-> D-alanine | cytosol | 5.1.1.1 | 723888.3.2996.peg or 723888.3.3606.peg | -
D-alanine--D-alanine ligase (EC 6.3.2.4) | 2 D-alanine + ATP -> ADP + D-Alanyl-D-alanine + H+ + phosphate | cytosol | 6.3.2.4 | - | -
D-Amino acid dehydrogenase | D-alanine + FAD + H2O -> FADH2 + Ammonium + Pyruvate | cytosol | 1.4.99.1 | BATR131_RS00300 or BATR131_RS07620 | -
D-Aspartate:2-oxoglutarate aminotransferase | 4-hydroxy-2-oxoglutarate(2-) + D-aspartate <-> erythro-4-hydroxy-L-glutamate(1-) + Oxaloacetate | cytosol | - | WP_003327785.1 | -
Aspartate Transaminase | 2-Oxoglutarate + L-aspartate <-> L-glutamate + Oxaloacetate | cytosol | 2.6.1.1 | 723888.3.2234.peg or 723888.3.2331.peg or 723888.3.2865.peg or 723888.3.3049.peg or 723888.3.3067.peg or 723888.3.529.peg or 723888.3.679.peg or 723888.3.680.peg | -
N-Acetyl-L-Aspartate Amidohydrolase | N-acetyl-L-aspartate(2-) + H2O -> Acetate + L-aspartate | cytosol | 3.5.1.15 | BATR131_RS08060 | -
Argininosuccinate Synthase | L-aspartate + ATP + L-citrulline -> AMP + N(omega)-(L-Arginino)succinate + H+ + Diphosphate | cytosol | 6.3.4.5 | 723888.3.334_23.peg | -
Argininosuccinate Lyase | N(omega)-(L-Arginino)succinate <-> L-arginine + Fumarate | cytosol | 4.3.2.1 | 723888.3.335_26.peg or 723888.3.4040_25.peg | -
Asparagine Synthase (Glutamine-Hydrolysing) | L-aspartate + ATP + L-glutamine + H2O -> AMP + L-asparagine + L-glutamate + H+ + Diphosphate | cytosol | 6.3.5.4 | 723888.3.204_12.peg or 723888.3.667_14.peg | -
L-Asparagine Amidohydrolase / Cyanoamino Acid Metabolism / Nitrogen Metabolism Ec:3.5.1.1 Ec:3.5.1.38 | L-asparagine + H2O -> L-aspartate + Ammonium | cytosol | 3.5.1.38 | 723888.3.2044_15.peg | -
L-aspartase | L-aspartate -> Fumarate + Ammonium | cytosol | 4.3.1.1 | aspA [WP_003325560.1] or BATR131_RS09615 | -

Subsystem: Alanine and aspartate metabolism